Alternate Carbon Metabolism in Bacillus mycoides
Subsystem of KBase model GCF_000832605.1, a genome-scale metabolic model of Bacillus mycoides. It holds 7 reactions and 6 genes.
The model file names no subsystems; reactions are grouped by the subsystem or pathway that their identifiers have in BiGG, VMH, KEGG or MetaCyc, so a group may be only a fragment of its pathway.

1. Lactose galactohydrolase, EC 3.2.1.108, 3.2.1.23
   H2O + LACT <=> D-Glucose + Galactose  (cytosol)
   Genes: BG05_RS02820

2. Maltodextrin glucosidase (maltopentaose)
   H2O + Maltopentaose <=> D-Glucose + Maltotetraose  (cytosol)
   Genes: BG05_RS11825

3. Maltodextrin glucosidase (maltohexaose)
   H2O + Maltohexaose <=> D-Glucose + Maltopentaose  (cytosol)
   Genes: BG05_RS11825

4. Maltodextrin glucosidase (maltotetraose)
   H2O + Maltotetraose <=> D-Glucose + Amylotriose  (cytosol)
   Genes: BG05_RS11825

5. Maltodextrin glucosidase (maltoheptaose)
   H2O + Maltoheptaose <=> D-Glucose + Maltohexaose  (cytosol)
   Genes: BG05_RS11825

6. Acetyl-CoA:maltose O-acetyltransferase, EC 2.3.1.79
   Acetyl-CoA + Maltose => CoA + Acetyl-maltose  (cytosol)
   Genes: BG05_RS08705 and BG05_RS15055

7. Arbutin 6-phosphate glucohydrolase, EC 3.2.1.86
   H2O + Arbutin-6P <=> D-glucose-6-phosphate + Quinol  (cytosol)
   Genes: BG05_RS19200 and BG05_RS06035

Genes: BG05_RS11825, BG05_RS02820, BG05_RS08705, BG05_RS15055, BG05_RS19200, BG05_RS06035